1950664.0 (lanl/friendlyNets): superpathway of chorismate metabolism
Organism: Bacteroidales bacterium UBA5918
4 reactions and 2 genes.
The model file names no subsystems; reactions are grouped by the subsystem or pathway that their identifiers have in BiGG, VMH, KEGG or MetaCyc, so a group may be only a fragment of its pathway.

- 1-4-Dihydroxy-2-naphthoate + Farnesylfarnesylgeraniol → 2-Demethylmenaquinol 8 + CO2 + PPi in the cytosol. 1,4-dihydroxy-2-naphthoate octaprenyltransferase (EC 2.5.1.74), encoded by MDA3821459.1.
- S-Adenosyl-L-methionine + 2-Demethylmenaquinol 8 → S-Adenosyl-homocysteine + H+ + Menaquinol 8 in the cytosol. S-adenosylmethione:2-demthylmenaquinole methyltransferase (menaquinone 8) (EC 2.1.1.163), no gene assigned.
- H2O + GTP → Formate + H+ + 7,8-Dihydroneopterin 3'-triphosphate in the cytosol. GTP 7,8-8,9-dihydrolase (EC 3.5.4.16), encoded by MDA3822970.1.
- S-Adenosyl-L-methionine + 2-Octaprenyl-3-methyl-5-hydroxy-6-methoxy-1,4-benzoquinone → S-Adenosyl-homocysteine + H+ + Ubiquinol-8 in the cytosol. 5-demethylubiquinone-8 methyltransferase (EC 2.1.1.64), no gene assigned.

Genes: MDA3821459.1, MDA3822970.1